Organism: Homo sapiens
Category: Metabolic

Summary
A triglyceride (TG, triacylglycerol, TAG, or triacylglyceride) is an ester derived from glycerol and three fatty acids. Triglycerides are the main constituents of body fat in humans and other animals, as well as vegetable fat. They are also present in the blood to enable the bidirectional transference of adipose fat and blood glucose from the liver, and are a major component of human skin oils. (Wikipedia) De novo biosynthesis of triglycerides is also known as the phosphatidic acid pathway, and it is mainly associated with the liver and adipose tissue. All membrane-localized enzymes are coloured dark green in the image. First, dihydroxyacetone phosphate (or glycerone phosphate) from glycolysis is used by the cytosolic enzyme glycerol-3-phosphate dehydrogenase [NAD(+)] to synthesize sn-glycerol 3-phosphate. Second, the mitochondrial outer membrane enzyme glycerol-3-phosphate acyltransferase esterifies an acyl-group to the sn-1 position of sn-glycerol 3-phosphate to form 1-acyl-sn-glycerol 3-phosphate (lysophosphatidic acid or LPA). The next three steps are localized to the endoplasmic reticulum membrane. The enzyme 1-acyl-sn-glycerol-3-phosphate acyltransferase converts LPA into phosphatidic acid (1,2-diacyl-sn-glycerol 3-phosphate) by esterifying an acyl-group to the sn-2 position of the glycerol backbone. Next, magnesium-dependent phosphatidate phosphatase catalyzes the conversion of phosphatidic acid into diacylglycerol. Last, the enzyme diacylglycerol O-acyltransferase synthesizes triacylglycerol from diacylglycerol and a fatty acyl-CoA.

Proteins
Glycerol-3-phosphate acyltransferase 1, mitochondrial (GPAM, Q9HCL2); Glycerol-3-phosphate dehydrogenase [NAD(+)], cytoplasmic (GPD1, P21695); 1-acyl-sn-glycerol-3-phosphate acyltransferase alpha (AGPAT1, Q99943); Diacylglycerol O-acyltransferase 1 (DGAT1, O75907); Phosphatidate phosphatase LPIN1 (LPIN1, Q14693)

Metabolites
Coenzyme A; DG(21:0/10:0/0:0); Decanoyl-CoA; Dihydroxyacetone phosphate; Glycerol 3-phosphate; Heneicosanoyl-CoA; Hydrogen Ion; Isopentadecanoyl-CoA; LPA(21:0/0:0); NAD; NADH; PA(21:0/10:0); Phosphate; TG(21:0/10:0/i-15:0); Water

Reactions and transport
1. NADH + Dihydroxyacetone phosphate + Hydrogen Ion => NAD + Glycerol 3-phosphate; catalyst: Glycerol-3-phosphate dehydrogenase [NAD(+)], cytoplasmic (GPD1)
2. Heneicosanoyl-CoA + Glycerol 3-phosphate => Coenzyme A + LPA(21:0/0:0); catalyst: Glycerol-3-phosphate acyltransferase 1, mitochondrial (GPAM)
3. LPA(21:0/0:0) + Decanoyl-CoA => Coenzyme A + PA(21:0/10:0); catalyst: 1-acyl-sn-glycerol-3-phosphate acyltransferase alpha (AGPAT1)
4. Water + PA(21:0/10:0) => DG(21:0/10:0/0:0) + Phosphate; catalyst: Phosphatidate phosphatase LPIN1 (LPIN1)
5. Isopentadecanoyl-CoA + DG(21:0/10:0/0:0) => Coenzyme A + TG(21:0/10:0/i-15:0); catalyst: Diacylglycerol O-acyltransferase 1 (DGAT1)

Linked pathways
Glycolysis via Dihydroxyacetone phosphate

References
PMID 18238778, PMID 21873652, PMID 16214399, PMID 8944226, PMID 24549054, PMID 7772607, PMID 14702039, PMID 17974005

Pathway: De Novo Triacylglycerol Biosynthesis TG(21:0/10:0/i-15:0) (SMP0035305, PW036207)